# Microbial metabolism in diverse environments - Methanococcus maripaludis C5 (part 2 of 2)
KEGG pathway mmq01120
Organism: Methanococcus maripaludis C5 (Prokaryotes > Archaea > Methanobacteriota > Methanococcus)
Derived from the reference map by orthology, which does not show that the pathway is active here.

Reductive pentose phosphate cycle (Calvin cycle) (module M00165, partly present):
5. D-Glyceraldehyde 3-phosphate + Glycerone phosphate <=> D-Fructose 1,6-bisphosphate. D-Fructose 1,6-bisphosphate <=> Glycerone phosphate + D-Glyceraldehyde 3-phosphate (R01068, EC 4.1.2.13). Catalysed by fructose 1,6-bisphosphate aldolase/phosphatase: MmarC5_1357; fructose-bisphosphate aldolase / 6-deoxy-5-ketofructose 1-phosphate synthase: MmarC5_1380; fructose-bisphosphate aldolase / 2-amino-3,7-dideoxy-D-threo-hept-6-ulosonate synthase: MmarC5_0890.
6. D-Fructose 1,6-bisphosphate <=> D-Fructose 6-phosphate. D-Fructose 1,6-bisphosphate + H2O <=> D-Fructose 6-phosphate + Orthophosphate (R00762, EC 3.1.3.11). Catalysed by fructose 1,6-bisphosphate aldolase/phosphatase: MmarC5_1357.
7. D-Fructose 6-phosphate + D-Glyceraldehyde 3-phosphate <=> D-Erythrose 4-phosphate + D-Xylulose 5-phosphate. Reaction R01067. No gene is listed for this step.
8. D-Erythrose 4-phosphate + Glycerone phosphate <=> Sedoheptulose 1,7-bisphosphate. Reaction R01829. No gene is listed for this step.
9. From the product of step 7: D-Erythrose 4-phosphate + D-Fructose 6-phosphate <=> Sedoheptulose 7-phosphate + D-Glyceraldehyde 3-phosphate. Reaction R08575 (MmarC5_0285), as in step 2 of module M00007.
10. From the product of step 8: Sedoheptulose 1,7-bisphosphate <=> Sedoheptulose 7-phosphate. Reaction R01845. No gene is listed for this step.
11. Sedoheptulose 7-phosphate + D-Glyceraldehyde 3-phosphate <=> D-Ribose 5-phosphate + D-Xylulose 5-phosphate. Reaction R01641. No gene is listed for this step.
12. D-Ribose 5-phosphate <=> D-Ribulose 5-phosphate. Reaction R01056 (MmarC5_0401), as in step 5 of module M00007.
13. From the product of step 11: D-Xylulose 5-phosphate <=> D-Ribulose 5-phosphate. Reaction R01529 (MmarC5_0470), as in step 4 of module M00007.
14. D-Ribulose 5-phosphate <=> D-Ribulose 1,5-bisphosphate. Reaction R01523. No gene is listed for this step.

Pentose phosphate pathway (Pentose phosphate cycle) (module M00004, partly present):
1. beta-D-Glucose 6-phosphate <=> D-Glucono-1,5-lactone 6-phosphate. Reaction R02736 or R10907. No gene is listed for this step.
2. D-Glucono-1,5-lactone 6-phosphate <=> 6-Phospho-D-gluconate. Reaction R02035. No gene is listed for this step.
3. 6-Phospho-D-gluconate <=> D-Ribulose 5-phosphate. Reaction R01528 or R10221. No gene is listed for this step.
4. D-Ribulose 5-phosphate <=> D-Xylulose 5-phosphate. Reaction R01529 (MmarC5_0470), as in step 4 of module M00007.
5. From the product of step 3: D-Ribulose 5-phosphate <=> D-Ribose 5-phosphate. Reaction R01056 (MmarC5_0401), as in step 5 of module M00007.
6. D-Ribose 5-phosphate + D-Xylulose 5-phosphate <=> Sedoheptulose 7-phosphate + D-Glyceraldehyde 3-phosphate. Reaction R01641. No gene is listed for this step.
7. Sedoheptulose 7-phosphate + D-Glyceraldehyde 3-phosphate <=> D-Erythrose 4-phosphate + D-Fructose 6-phosphate. Reaction R08575 (MmarC5_0285), as in step 2 of module M00007.
8. D-Erythrose 4-phosphate + D-Xylulose 5-phosphate <=> D-Fructose 6-phosphate + D-Glyceraldehyde 3-phosphate. Reaction R01067. No gene is listed for this step.
9. D-Fructose 6-phosphate <=> alpha-D-Glucose 6-phosphate. alpha-D-Glucose 6-phosphate <=> D-Fructose 6-phosphate (R13199, EC 5.3.1.9). Catalysed by glucose-6-phosphate isomerase: MmarC5_0298.
10. alpha-D-Glucose 6-phosphate <=> beta-D-Glucose 6-phosphate (R02739, EC 5.3.1.9). Catalysed by glucose-6-phosphate isomerase: MmarC5_0298.

Coenzyme F430 biosynthesis, sirohydrochlorin => coenzyme F430 (module M00836, partly present):
1. Sirohydrochlorin <=> Nickel-sirohydrochlorin. Sirohydrochlorin + Nickel(2+) <=> Nickel-sirohydrochlorin + 2 H+ (R11626, EC 4.99.1.11). Catalysed by sirohydrochlorin cobalto/nickelchelatase: MmarC5_1511.
2. Nickel-sirohydrochlorin <=> Nickel-sirohydrochlorin a,c-diamide. Reaction R11627. No gene is listed for this step.
3. Nickel-sirohydrochlorin a,c-diamide <=> 15,17(3)-Seco-F430-17(3)-acid. ATP + Nickel-sirohydrochlorin a,c-diamide + 3 Reduced acceptor + H2O <=> ADP + Orthophosphate + 15,17(3)-Seco-F430-17(3)-acid + 3 Acceptor (R11628, EC 6.3.3.7). Catalysed by Ni-sirohydrochlorin a,c-diamide reductive cyclase subunit CfbD: MmarC5_1209.
4. 15,17(3)-Seco-F430-17(3)-acid <=> Coenzyme F430. 15,17(3)-Seco-F430-17(3)-acid + ATP <=> Coenzyme F430 + ADP + Orthophosphate (R11629, EC 6.4.1.9). Catalysed by coenzyme F430 synthetase: MmarC5_1502.

Further reactions:
- Acetoacetyl-CoA <=> Acetyl-CoA. 2 Acetyl-CoA <=> CoA + Acetoacetyl-CoA (R00238, EC 2.3.1.9). Catalysed by acetyl-CoA C-acetyltransferase: MmarC5_0378.
- 2-Hydroxymuconate <=> gamma-Oxalocrotonate (R03966, EC 5.3.2.6). Catalysed by 4-oxalocrotonate tautomerase: MmarC5_0719.
- 2-Hydroxy-5-methyl-cis,cis-muconate <=> 2-Oxo-5-methyl-cis-muconate (R05389, EC 5.3.2.6). Catalysed by 4-oxalocrotonate tautomerase: MmarC5_0719.
- Pyruvate <=> Phosphoenolpyruvate. ATP + Pyruvate + H2O <=> AMP + Phosphoenolpyruvate + Orthophosphate (R00199, EC 2.7.9.2). Catalysed by pyruvate, water dikinase: MmarC5_0490.
- Hydroxypyruvate <=> D-Glycerate. D-Glycerate + NAD+ <=> Hydroxypyruvate + NADH + H+ (R01388, EC 1.1.1.29). Catalysed by glycerate dehydrogenase: MmarC5_0678.
- 2-Phospho-D-glycerate <=> Phosphoenolpyruvate. 2-Phospho-D-glycerate <=> Phosphoenolpyruvate + H2O (R00658, EC 4.2.1.11). Catalysed by enolase 1/2/3: MmarC5_1242.
- Phenylacetic acid <=> Phenylacetyl-CoA. ATP + Phenylacetic acid + CoA <=> AMP + Diphosphate + Phenylacetyl-CoA (R02539, EC 6.2.1.30). Catalysed by phenylacetate-CoA ligase: MmarC5_0861, MmarC5_1360, MmarC5_1515.
- Acetyl-CoA + Tetrahydrofolate <=> CO + 5-Methyltetrahydrofolate. Tetrahydrofolate + Acetyl-CoA <=> 5-Methyltetrahydrofolate + CoA + CO (R10243, EC 2.1.1.258, 2.3.1.169). Catalysed by acetyl-CoA decarbonylase/synthase, CODH/ACS complex subunit delta: MmarC5_0801; acetyl-CoA decarbonylase/synthase, CODH/ACS complex subunit gamma: MmarC5_0800.
- L-Aspartate <=> 4-Phospho-L-aspartate. ATP + L-Aspartate <=> ADP + 4-Phospho-L-aspartate (R00480, EC 2.7.2.4). Catalysed by aspartate kinase: MmarC5_0577.
- 4-Phospho-L-aspartate <=> L-Aspartate 4-semialdehyde. L-Aspartate 4-semialdehyde + Orthophosphate + NADP+ <=> 4-Phospho-L-aspartate + NADPH + H+ (R02291, EC 1.2.1.11). Catalysed by aspartate-semialdehyde dehydrogenase: MmarC5_0187.
- Dimethylamine <=> 2-(Methylthio)ethanesulfonate. Dimethylamine + Coenzyme M <=> 2-(Methylthio)ethanesulfonate + Methylamine (R09999, EC 2.1.1.247, 2.1.1.249). Catalysed by dimethylamine corrinoid protein: MmarC5_0840.
- 3'-Phosphoadenylyl sulfate <=> Sulfite. Thioredoxin + 3'-Phosphoadenylyl sulfate <=> Thioredoxin disulfide + Sulfite + Adenosine 3',5'-bisphosphate (R02021, EC 1.8.4.8). Catalysed by phosphoadenosine phosphosulfate reductase: MmarC5_0748.
- Acetate <=> Acetyl-CoA. ATP + Acetate + CoA <=> ADP + Acetyl-CoA + Orthophosphate (R00229, EC 6.2.1.13). Catalysed by acetate---CoA ligase (ADP-forming): MmarC5_1420.
- Acetylene <=> Ethylene. Acetylene + Reduced ferredoxin + 2 H+ + ATP + H2O <=> Ethylene + Oxidized ferredoxin + ADP + Orthophosphate (R05496, EC 1.18.6.1). Catalysed by nitrogenase molybdenum-iron protein alpha chain: MmarC5_0661; nitrogenase iron protein NifH: MmarC5_0658, MmarC5_1528; nitrogenase molybdenum-iron protein beta chain: MmarC5_0662.
- Glycolate <=> Glyoxylate. Glycolate + NAD+ <=> Glyoxylate + NADH + H+ (R00717, EC 1.1.1.29). Catalysed by glycerate dehydrogenase: MmarC5_0678.
- Pyruvate <=> Phosphoenolpyruvate. ATP + Pyruvate <=> ADP + Phosphoenolpyruvate (R00200, EC 2.7.1.40). Catalysed by pyruvate kinase: MmarC5_1803.
- Phosphoenolpyruvate <=> Enolpyruvoyl-2-diphospho-5'-guanosine. Phosphoenolpyruvate + GTP <=> Enolpyruvoyl-2-diphospho-5'-guanosine + Diphosphate (R12646, EC 2.7.7.105). Catalysed by 2-phospho-L-lactate/phosphoenolpyruvate guanylyltransferase: MmarC5_1561.
- Enolpyruvoyl-2-diphospho-5'-guanosine + 7,8-Didemethyl-8-hydroxy-5-deazariboflavin <=> Dehydro coenzyme F420-0. Enolpyruvoyl-2-diphospho-5'-guanosine + 7,8-Didemethyl-8-hydroxy-5-deazariboflavin <=> GMP + Dehydro coenzyme F420-0 (R12648, EC 2.7.8.28). Catalysed by LPPG:FO 2-phospho-L-lactate transferase: MmarC5_1234.
- Pyruvate <=> Acetyl-CoA. Pyruvate + CoA + NAD+ <=> Acetyl-CoA + CO2 + NADH + H+ (R00209, EC 1.2.1.104). Catalysed by dihydrolipoyl dehydrogenase: MmarC5_0261.
- 2-Oxoglutarate <=> Succinyl-CoA. 2-Oxoglutarate + CoA + NAD+ <=> Succinyl-CoA + CO2 + NADH + H+ (R08549, EC 1.2.1.105). Catalysed by dihydrolipoyl dehydrogenase: MmarC5_0261.
- L-Glutamate <=> L-Glutamyl-tRNA(Glu). tRNA(Glu) + L-Glutamate + ATP <=> L-Glutamyl-tRNA(Glu) + Diphosphate + AMP (R05578, EC 6.1.1.17). Catalysed by glutamyl-tRNA synthetase: MmarC5_0583.
- L-Glutamyl-tRNA(Glu) <=> (S)-4-Amino-5-oxopentanoate. L-Glutamyl-tRNA(Glu) + NADPH + H+ <=> (S)-4-Amino-5-oxopentanoate + tRNA(Glu) + NADP+ (R04109, EC 1.2.1.70). Catalysed by glutamyl-tRNA reductase: MmarC5_1588.
- (S)-4-Amino-5-oxopentanoate <=> 5-Aminolevulinate. 5-Aminolevulinate <=> (S)-4-Amino-5-oxopentanoate (R02272, EC 5.4.3.8). Catalysed by glutamate-1-semialdehyde 2,1-aminomutase: MmarC5_1468.
- 5-Aminolevulinate <=> Porphobilinogen. 2 5-Aminolevulinate <=> Porphobilinogen + 2 H2O (R00036, EC 4.2.1.24). Catalysed by porphobilinogen synthase: MmarC5_0333.
- Porphobilinogen <=> Hydroxymethylbilane. 4 Porphobilinogen + H2O <=> Hydroxymethylbilane + 4 Ammonia (R00084, EC 2.5.1.61). Catalysed by hydroxymethylbilane synthase: MmarC5_0680.
- Hydroxymethylbilane <=> Uroporphyrinogen III. Hydroxymethylbilane <=> Uroporphyrinogen III + H2O (R03165, EC 4.2.1.75). Catalysed by uroporphyrinogen-III synthase: MmarC5_1244.
- Uroporphyrinogen III <=> Precorrin 2. 2 S-Adenosyl-L-methionine + Uroporphyrinogen III <=> 2 S-Adenosyl-L-homocysteine + Precorrin 2 (R03194, EC 2.1.1.107). Catalysed by uroporphyrin-III C-methyltransferase: MmarC5_0789.
- 3-Phospho-D-glycerate <=> 3-Phosphonooxypyruvate. 3-Phospho-D-glycerate + NAD+ <=> 3-Phosphonooxypyruvate + NADH + H+ (R01513, EC 1.1.1.95). Catalysed by D-3-phosphoglycerate dehydrogenase / 2-oxoglutarate reductase: MmarC5_1821.
- D-Glyceraldehyde 3-phosphate <=> 3-Phospho-D-glycerate. D-Glyceraldehyde 3-phosphate + H2O + 2 Oxidized ferredoxin <=> 3-Phospho-D-glycerate + 2 H+ + 2 Reduced ferredoxin (R07159, EC 1.2.7.6). Catalysed by glyceraldehyde-3-phosphate dehydrogenase (ferredoxin): MmarC5_0752.
- D-Fructose 6-phosphate <=> D-Fructose 1,6-bisphosphate. ADP + D-Fructose 6-phosphate <=> AMP + D-Fructose 1,6-bisphosphate (R05805, EC 2.7.1.146). Catalysed by ADP-dependent phosphofructokinase/glucokinase: MmarC5_0297.
- D-Ribose 5-phosphate <=> 5-Phospho-alpha-D-ribose 1-diphosphate. ATP + D-Ribose 5-phosphate <=> AMP + 5-Phospho-alpha-D-ribose 1-diphosphate (R01049, EC 2.7.6.1). Catalysed by ribose-phosphate pyrophosphokinase: MmarC5_1228.
- 2-Phospho-D-glycerate <=> 3-Phospho-D-glycerate (R01518, EC 5.4.2.12). Catalysed by 2,3-bisphosphoglycerate-independent phosphoglycerate mutase: MmarC5_0139, MmarC5_1008, MmarC5_1566.
- alpha-D-Glucose 6-phosphate <=> beta-D-Fructose 6-phosphate (R02740, EC 5.3.1.9). Catalysed by glucose-6-phosphate isomerase: MmarC5_0298.
- 4-Hydroxybenzoate <=> Phenol. 4-Hydroxybenzoate <=> Phenol + CO2 (R01238, EC 4.1.1.61). Catalysed by flavin prenyltransferase: MmarC5_0024.
- Formate <=> CO2. Formate + Coenzyme F420 <=> CO2 + Reduced coenzyme F420 (R10797, EC 1.17.98.3). Catalysed by formate dehydrogenase (coenzyme F420) beta subunit: MmarC5_0296, MmarC5_1537; formate dehydrogenase (coenzyme F420) alpha subunit: MmarC5_0295, MmarC5_1538.
- Formylmethanofuran <=> Formate. Formylmethanofuran + H2O <=> Formate + Methanofuran (R08060, EC 1.2.7.12). Catalysed by 4Fe-4S ferredoxin: MmarC5_0347; 4Fe-4S ferredoxin: MmarC5_0346; 4Fe-4S ferredoxin: MmarC5_0345; formylmethanofuran dehydrogenase subunit E: MmarC5_0788, MmarC5_1452.
- Links Coenzyme M + 5-Methyl-H4SPT and 2-(Methylthio)ethanesulfonate + Tetrahydrosarcinapterin. 5-Methyl-H4SPT + Coenzyme M + 2 Sodium cation(side 1) <=> Tetrahydrosarcinapterin + 2-(Methylthio)ethanesulfonate + 2 Sodium cation(side 2) (R12291, EC 7.2.1.4). Catalysed by tetrahydromethanopterin S-methyltransferase subunit E: MmarC5_0016; tetrahydromethanopterin S-methyltransferase subunit G: MmarC5_0010; tetrahydromethanopterin S-methyltransferase subunit H: MmarC5_0009.
- Coenzyme F420 <=> Reduced coenzyme F420. Coenzyme F420 + Hydrogen <=> Reduced coenzyme F420 (R03025, EC 1.12.98.1). Catalysed by coenzyme F420 hydrogenase subunit alpha: MmarC5_0196, MmarC5_0649; coenzyme F420 hydrogenase subunit beta: MmarC5_0193, MmarC5_0646, MmarC5_1595; coenzyme F420 hydrogenase subunit delta: MmarC5_0195, MmarC5_0256, MmarC5_0648; coenzyme F420 hydrogenase subunit gamma: MmarC5_0194, MmarC5_0647.
- Coenzyme F420 <=> Coenzyme F420-3. ATP + Coenzyme F420 + L-Glutamate <=> ADP + Coenzyme F420-3 + Orthophosphate (R09401, EC 6.3.2.32). Catalysed by gamma-F420-2:alpha-L-glutamate ligase: MmarC5_1505.
- L-Aspartate 4-semialdehyde <=> (2S,4S)-4-Hydroxy-2,3,4,5-tetrahydrodipicolinate. L-Aspartate 4-semialdehyde + Pyruvate <=> (2S,4S)-4-Hydroxy-2,3,4,5-tetrahydrodipicolinate + H2O (R10147, EC 4.3.3.7). Catalysed by 4-hydroxy-tetrahydrodipicolinate synthase: MmarC5_1031.
- Ammonia <=> L-Glutamine. ATP + L-Glutamate + Ammonia <=> ADP + Orthophosphate + L-Glutamine (R00253, EC 6.3.1.2). Catalysed by glutamine synthetase: MmarC5_0384.
- Nitrogen <=> Ammonia. 16 ATP + Nitrogen + 8 Reduced ferredoxin + 8 H+ + 16 H2O <=> 16 Orthophosphate + 16 ADP + 8 Oxidized ferredoxin + 2 Ammonia + Hydrogen (R05185, EC 1.18.6.1). Catalysed by nitrogenase molybdenum-iron protein alpha chain: MmarC5_0661; nitrogenase iron protein NifH: MmarC5_0658, MmarC5_1528; nitrogenase molybdenum-iron protein beta chain: MmarC5_0662.
- D-Glucose 1-phosphate <=> UDP-glucose. UTP + D-Glucose 1-phosphate <=> Diphosphate + UDP-glucose (R00289, EC 2.7.7.9). Catalysed by UTP--glucose-1-phosphate uridylyltransferase: MmarC5_0493.
- UDP-glucose <=> UDP-glucuronate. UDP-glucose + H2O + 2 NAD+ <=> UDP-glucuronate + 2 NADH + 2 H+ (R00286, EC 1.1.1.22). Catalysed by UDPglucose 6-dehydrogenase: MmarC5_0495.
- O-Phospho-L-serine <=> L-Serine. O-Phospho-L-serine + H2O <=> L-Serine + Orthophosphate (R00582, EC 3.1.3.3). Catalysed by phosphoserine phosphatase: MmarC5_1066.
- D-Fructose 1-phosphate <=> Glycerone phosphate. D-Fructose 1-phosphate <=> Glycerone phosphate + D-Glyceraldehyde (R02568, EC 4.1.2.13). Catalysed by fructose 1,6-bisphosphate aldolase/phosphatase: MmarC5_1357; fructose-bisphosphate aldolase / 6-deoxy-5-ketofructose 1-phosphate synthase: MmarC5_1380; fructose-bisphosphate aldolase / 2-amino-3,7-dideoxy-D-threo-hept-6-ulosonate synthase: MmarC5_0890.
- beta-D-Glucose <=> beta-D-Glucose 6-phosphate. beta-D-Glucose + ADP <=> beta-D-Glucose 6-phosphate + AMP (R09086, EC 2.7.1.147). Catalysed by ADP-dependent phosphofructokinase/glucokinase: MmarC5_0297.
- alpha-D-Glucose <=> alpha-D-Glucose 6-phosphate. alpha-D-Glucose + ADP <=> alpha-D-Glucose 6-phosphate + AMP (R09085, EC 2.7.1.147). Catalysed by ADP-dependent phosphofructokinase/glucokinase: MmarC5_0297.
- L-Homoserine <=> O-Phospho-L-homoserine. ATP + L-Homoserine <=> ADP + O-Phospho-L-homoserine (R01771, EC 2.7.1.39). Catalysed by homoserine kinase: MmarC5_1378.
- O-Phospho-L-homoserine <=> L-Threonine. O-Phospho-L-homoserine + H2O <=> L-Threonine + Orthophosphate (R01466, EC 4.2.3.1). Catalysed by threonine synthase: MmarC5_1541.
- L-Homoserine <=> L-Aspartate 4-semialdehyde. L-Homoserine + NAD+ <=> L-Aspartate 4-semialdehyde + NADH + H+ (R01773, EC 1.1.1.3). Catalysed by homoserine dehydrogenase: MmarC5_1704.
- L-Homoserine <=> L-Aspartate 4-semialdehyde. L-Homoserine + NADP+ <=> L-Aspartate 4-semialdehyde + NADPH + H+ (R01775, EC 1.1.1.3). Catalysed by homoserine dehydrogenase: MmarC5_1704.
- (S)-Lactaldehyde <=> (S)-Lactate. (S)-Lactaldehyde + NAD+ + H2O <=> (S)-Lactate + NADH + H+ (R01446, EC 1.2.1.22). Catalysed by lactaldehyde dehydrogenase: MmarC5_0090.
- N-Succinyl-LL-2,6-diaminoheptanedioate <=> LL-2,6-Diaminoheptanedioate. N-Succinyl-LL-2,6-diaminoheptanedioate + H2O <=> Succinate + LL-2,6-Diaminoheptanedioate (R02734, EC 3.5.1.18). Catalysed by succinyl-diaminopimelate desuccinylase: MmarC5_0180.
- LL-2,6-Diaminoheptanedioate <=> meso-2,6-Diaminoheptanedioate (R02735, EC 5.1.1.7). Catalysed by diaminopimelate epimerase: MmarC5_0724.
- meso-2,6-Diaminoheptanedioate <=> L-Lysine. meso-2,6-Diaminoheptanedioate <=> L-Lysine + CO2 (R00451, EC 4.1.1.20). Catalysed by diaminopimelate decarboxylase: MmarC5_0390.
- L-Fuculose 1-phosphate <=> (S)-Lactaldehyde + Glycerone phosphate. L-Fuculose 1-phosphate <=> Glycerone phosphate + (S)-Lactaldehyde (R02262, EC 4.1.2.17). Catalysed by L-fuculose-phosphate aldolase: MmarC5_0403.
- 2,3,4,5-Tetrahydrodipicolinate <=> (2S,4S)-4-Hydroxy-2,3,4,5-tetrahydrodipicolinate. 2,3,4,5-Tetrahydrodipicolinate + NAD+ + H2O <=> (2S,4S)-4-Hydroxy-2,3,4,5-tetrahydrodipicolinate + NADH + H+ (R04198, EC 1.17.1.8). Catalysed by 4-hydroxy-tetrahydrodipicolinate reductase: MmarC5_0730.
- 2,3,4,5-Tetrahydrodipicolinate <=> (2S,4S)-4-Hydroxy-2,3,4,5-tetrahydrodipicolinate. 2,3,4,5-Tetrahydrodipicolinate + NADP+ + H2O <=> (2S,4S)-4-Hydroxy-2,3,4,5-tetrahydrodipicolinate + NADPH + H+ (R04199, EC 1.17.1.8). Catalysed by 4-hydroxy-tetrahydrodipicolinate reductase: MmarC5_0730.
- N-Succinyl-LL-2,6-diaminoheptanedioate <=> N-Succinyl-2-L-amino-6-oxoheptanedioate. N-Succinyl-LL-2,6-diaminoheptanedioate + 2-Oxoglutarate <=> N-Succinyl-2-L-amino-6-oxoheptanedioate + L-Glutamate (R04475, EC 2.6.1.17). Catalysed by acetylornithine/N-succinyldiaminopimelate aminotransferase: MmarC5_0483.
- 2,4-Diamino-6-nitrotoluene <=> 2,4-Diamino-6-hydroxylaminotoluene (R08034, EC 1.2.7.1). Catalysed by pyruvate ferredoxin oxidoreductase alpha subunit: MmarC5_0072; pyruvate ferredoxin oxidoreductase beta subunit: MmarC5_0073; pyruvate ferredoxin oxidoreductase delta subunit: MmarC5_0071; pyruvate ferredoxin oxidoreductase gamma subunit: MmarC5_0070; anaerobic carbon-monoxide dehydrogenase iron sulfur subunit: MmarC5_0074, MmarC5_0075.

Other genes on the map:
- MmarC5_0985: ABC transporter related protein [K00400]
- MmarC5_1779: ABC transporter related protein [K00400]

Modules complete in this genome:
- Coenzyme M biosynthesis (M00358)
- Methanogenesis, acetate => methane (M00357)
- Pentose phosphate pathway, non-oxidative phase, fructose-6P => ribose-5P (M00007)
- F420 biosynthesis, archaea (M00378)
- Incomplete reductive citrate cycle, acetyl-CoA => oxoglutarate (M00620)
- Acetyl-CoA pathway, CO2 => acetyl-CoA (M00422)
- 2-Oxocarboxylic acid chain extension, 2-oxoglutarate => 2-oxoadipate => 2-oxopimelate => 2-oxosuberate (M00608)
- Methanogenesis, CO2 => methane (M00567)
- Pentose phosphate pathway, archaea, fructose-6P => ribose-5P (M00580)
- Nitrogen fixation, nitrogen => ammonia (M00175)

Related pathways:
- Glycolysis / Gluconeogenesis; Citrate cycle (TCA cycle); Pentose phosphate pathway; Fructose and mannose metabolism; Purine metabolism; Glycine, serine and threonine metabolism; Lysine biosynthesis; Lysine degradation; Tyrosine metabolism; Phenylalanine metabolism; Benzoate degradation; Pyruvate metabolism; Glyoxylate and dicarboxylate metabolism; Nitrotoluene degradation; Methane metabolism; Carbon fixation by Calvin cycle; Other carbon fixation pathways; Vitamin B6 metabolism; Nicotinate and nicotinamide metabolism; Nitrogen metabolism; Sulfur metabolism
